1408283.5 (emmamglass/PATHGENN): Toluene degradation
Organism: Clostridium botulinum CDC_1436
3 reactions and 1 gene.
The model file names no subsystems; reactions are grouped by the subsystem or pathway that their identifiers have in BiGG, VMH, KEGG or MetaCyc, so a group may be only a fragment of its pathway.
Gene identifiers with a prefix, such as llu:AKJ09_01258, appear to be sequence matches in KEGG and can belong to other species.

1. Dienelactone Hydrolase (rxn16084_c), EC 3.1.1.45
   2-Chloro-5-methyl-cis-dienelactone + H2O <-> 2-Chloro-5-methylmaleylacetate + H+  (cytosol)
   Genes: llu:AKJ09_01258

2. Dienelactone Hydrolase (rxn16082_c), EC 3.1.1.45
   3-Chloro-2-methylmaleylacetate + H+ -> 3-Chloro-2-methyldienelactone + H2O  (cytosol)
   Genes: llu:AKJ09_01258

3. 4-hydroxybenzaldehyde:NAD+ oxidoreductase (rxn00957_c), EC 1.2.1.28, 1.2.1.64
   p-Hydroxybenzaldehyde + H2O + NAD -> NADH + 2 H+ + 4-Hydroxybenzoate  (cytosol)